Glyoxylate and dicarboxylate metabolism - Streptococcus pyogenes MGAS315 (serotype M3)
KEGG pathway spg00630
Organism: Streptococcus pyogenes MGAS315 (serotype M3) (Prokaryotes > Bacteria > Bacilli > Streptococcus)
Genes are placed on KEGG's reference pathway by orthology. The organism may not use every step.
Class: Metabolism > Carbohydrate metabolism

Reactions
Acetyl-CoA => Acetoacetyl-CoA. 2 Acetyl-CoA <=> CoA + Acetoacetyl-CoA (R00238, EC 2.3.1.9). Catalysed by acetyl-CoA C-acetyltransferase: SpyM3_0108, SpyM3_0369, atoB (SpyM3_1378).
Glycine => L-Serine. 5,10-Methylenetetrahydrofolate + Glycine + H2O <=> Tetrahydrofolate + L-Serine (R00945, EC 2.1.2.1). Catalysed by glycine hydroxymethyltransferase: SpyM3_0803.
Glycine => Ammonia. Glycine + Tetrahydrofolate + NAD+ <=> 5,10-Methylenetetrahydrofolate + Ammonia + CO2 + NADH + H+ (R01221, EC 1.4.1.27). Catalysed by dihydrolipoyl dehydrogenase: acoL (SpyM3_0664).
L-Glutamate => L-Glutamine. ATP + L-Glutamate + Ammonia <=> ADP + Orthophosphate + L-Glutamine (R00253, EC 6.3.1.2). Catalysed by glutamine synthetase: glnA (SpyM3_1621).
D-Glycerate => 2-Phospho-D-glycerate. D-Glycerate + ATP <=> 2-Phospho-D-glycerate + ADP (R08572, EC 2.7.1.165). Catalysed by glycerate 2-kinase: SpyM3_1641.
4-Hydroxy-2-oxoglutarate <=> Pyruvate + Glyoxylate (R00470, EC 4.1.3.42). Catalysed by 2-dehydro-3-deoxyphosphogluconate aldolase / (4S)-4-hydroxy-2-oxoglutarate aldolase: kgdA (SpyM3_0451).
